Path2Models BMID000000140326: Dioxin degradation
Organism: Kosmotoga olearia (strain TBF 19.5.1)
1 reaction.
The model assigns no subsystems; reactions are grouped by the KEGG pathway of their KEGG reaction, so a group may be only a fragment of its pathway. Arrows are two-way because the pipeline did not curate directions.

1. acetaldehyde:NAD+ oxidoreductase (CoA-acetylating), EC 1.2.1.10
   H(+) + NADH(2-) + acetyl-CoA(4-) ⇌ CoA + acetaldehyde + NAD(+)  (intracellular)
   KEGG R00228